Starch and sucrose metabolism - Paenibacillus sp. FSL R5-0912
KEGG pathway paeq00500
Organism: Paenibacillus sp. FSL R5-0912 (Prokaryotes > Bacteria > Bacilli > Paenibacillus)
The steps and any description are KEGG's general ones. This genome's genes are matched to them by orthology.
Class: Metabolism > Carbohydrate metabolism

Glycogen biosynthesis, glucose-1P => glycogen/starch (module M00854, complete in this genome)
1) D-Glucose 1-phosphate => UDP-glucose. UTP + D-Glucose 1-phosphate <=> Diphosphate + UDP-glucose (R00289, EC 2.7.7.9). Catalysed by UTP--glucose-1-phosphate uridylyltransferase: R50912_05090, R50912_31160.
2) UDP-glucose => Amylose. Reaction R00292. No gene is listed for this step.
3) From the substrate of step 1: D-Glucose 1-phosphate => ADP-glucose. ATP + D-Glucose 1-phosphate <=> Diphosphate + ADP-glucose (R00948, EC 2.7.7.27). Catalysed by glucose-1-phosphate adenylyltransferase: glgC (R50912_03035), R50912_03040, glgC (R50912_18735).
4) ADP-glucose => Amylose. ADP-glucose + Amylose <=> ADP + Amylose (R02421, EC 2.4.1.21). Catalysed by starch synthase: R50912_18720.
5) Amylose <=> Starch (R02110, EC 2.4.1.18). Catalysed by 1,4-alpha-glucan branching enzyme: R50912_18725.

Glycogen degradation, glycogen => glucose-6P (module M00855, partly present)
1) Starch => D-Glucose 1-phosphate. Starch + Orthophosphate <=> Amylose + D-Glucose 1-phosphate (R02111, EC 2.4.1.1). Catalysed by glycogen phosphorylase: R50912_03045, R50912_04365; pullulanase: R50912_01890, R50912_10265.
2) D-Glucose 1-phosphate <=> D-Glucose 6-phosphate (R08639, EC 5.4.2.2). Catalysed by phosphoglucomutase: R50912_31655.

Further reactions
D-Glucose => D-Glucose 6-phosphate. ATP + D-Glucose <=> ADP + D-Glucose 6-phosphate (R00299, EC 2.7.1.2). Catalysed by glucokinase: R50912_00830, R50912_16180.
beta-D-Glucose 1-phosphate <=> D-Glucose 6-phosphate (R11310, EC 5.4.2.6). Catalysed by beta-phosphoglucomutase: R50912_10255, R50912_23035, R50912_32610.
D-Glucose 6-phosphate <=> D-Fructose 6-phosphate (R00771, EC 5.3.1.9). Catalysed by glucose-6-phosphate isomerase: R50912_06490.
alpha,alpha'-Trehalose 6-phosphate => D-Glucose + D-Glucose 6-phosphate. H2O + alpha,alpha'-Trehalose 6-phosphate <=> D-Glucose + D-Glucose 6-phosphate (R00837, EC 3.2.1.93). Catalysed by trehalose-6-phosphate hydrolase: R50912_24095.
alpha,alpha-Trehalose => alpha,alpha'-Trehalose 6-phosphate. alpha,alpha-Trehalose + Protein N(pi)-phospho-L-histidine <=> alpha,alpha'-Trehalose 6-phosphate + Protein histidine (R02780, EC 2.7.1.201). Catalysed by sugar PTS system EIIA component: R50912_16125; trehalose PTS system EIIBC or EIIBCA component: R50912_24090.
Cellobiose => D-Glucose. Cellobiose + H2O <=> 2 D-Glucose (R00306, EC 3.2.1.21). Catalysed by beta-glucosidase: R50912_01145, R50912_08225, R50912_08350, R50912_09175, R50912_24015, R50912_27210, R50912_30010.
Cellobiose => D-Glucose 1-phosphate + D-Glucose. Cellobiose + Orthophosphate <=> D-Glucose 1-phosphate + D-Glucose (R00952, EC 2.4.1.20). Catalysed by cellobiose phosphorylase: R50912_09800, R50912_14310, R50912_26130, R50912_29885.
6-Phospho-beta-D-glucosyl-(1,4)-D-glucose => D-Glucose 6-phosphate + D-Glucose. 6-Phospho-beta-D-glucosyl-(1,4)-D-glucose + H2O <=> D-Glucose + D-Glucose 6-phosphate (R00839, EC 3.2.1.86). Catalysed by 6-phospho-beta-glucosidase: R50912_01210, R50912_01825, R50912_27820; 6-phospho-beta-glucosidase: R50912_08885, R50912_10435, R50912_15650, R50912_28965.
Cellulose => Cellodextrin. Cellulose + H2O <=> Cellulose + Cellodextrin (R11307, EC 3.2.1.4). Catalysed by endoglucanase: R50912_03665, R50912_13105, R50912_13895, R50912_17525, R50912_23455, R50912_24910, R50912_26310.
Cellodextrin => Cellobiose + D-Glucose. Cellodextrin + (n-2) H2O <=> (n-2) D-Glucose + Cellobiose (R02887, EC 3.2.1.21). Catalysed by beta-glucosidase: R50912_01145, R50912_08225, R50912_08350, R50912_09175, R50912_24015, R50912_27210, R50912_30010.
Cellodextrin <=> Cellobiose (R11308, EC 3.2.1.4). Catalysed by endoglucanase: R50912_03665, R50912_13105, R50912_13895, R50912_17525, R50912_23455, R50912_24910, R50912_26310.
Starch <=> Dextrin + Maltose (R02112, EC 3.2.1.1, 3.2.1.133). Catalysed by alpha-amylase: R50912_19155, R50912_32360; cyclomaltodextrinase / maltogenic alpha-amylase / neopullulanase: R50912_10270, R50912_18710, R50912_26195, R50912_28720.
Maltose => D-Glucose. Maltose + H2O <=> 2 D-Glucose (R00028, EC 3.2.1.20). Catalysed by alpha-glucosidase: R50912_02660.
Maltose => D-Glucose + beta-D-Glucose 1-phosphate. Maltose + Orthophosphate <=> D-Glucose + beta-D-Glucose 1-phosphate (R01555, EC 2.4.1.8). Catalysed by maltose phosphorylase: R50912_10250, R50912_23045.
Maltose => Maltose 6'-phosphate. Protein N(pi)-phospho-L-histidine + Maltose <=> Protein histidine + Maltose 6'-phosphate (R04111, EC 2.7.1.208). Catalysed by sugar PTS system EIIA component: R50912_16125.
Dextrin => D-Glucose. Dextrin + H2O <=> D-Glucose + Dextrin (R01791, EC 3.2.1.10). Catalysed by oligo-1,6-glucosidase: R50912_10245, R50912_27645.
Cyclomaltodextrin => Maltodextrin. Cyclomaltodextrin + H2O <=> Maltodextrin (R03122, EC 3.2.1.54). Catalysed by cyclomaltodextrinase / maltogenic alpha-amylase / neopullulanase: R50912_10270, R50912_18710, R50912_26195, R50912_28720.
Maltodextrin => Maltose. Maltodextrin + H2O <=> Maltose (R11262, EC 3.2.1.1, 3.2.1.133). Catalysed by alpha-amylase: R50912_19155, R50912_32360; cyclomaltodextrinase / maltogenic alpha-amylase / neopullulanase: R50912_10270, R50912_18710, R50912_26195, R50912_28720.
Sucrose => D-Glucose + D-Fructose. Sucrose + H2O <=> D-Fructose + D-Glucose (R00801, EC 3.2.1.10, 3.2.1.20, 3.2.1.26). Catalysed by oligo-1,6-glucosidase: R50912_10245, R50912_27645; alpha-glucosidase: R50912_02660; beta-fructofuranosidase: R50912_26265.
D-Fructose => D-Fructose 6-phosphate. ATP + D-Fructose <=> ADP + D-Fructose 6-phosphate (R00760, EC 2.7.1.4). Catalysed by fructokinase: R50912_09660, R50912_24935.
Sucrose => Sucrose 6-phosphate. Sucrose + Protein N(pi)-phospho-L-histidine <=> Sucrose 6-phosphate + Protein histidine (R00811, EC 2.7.1.211). Catalysed by sucrose PTS system EIIBCA or EIIBC component: R50912_20585.
Sucrose 6-phosphate => D-Fructose + D-Glucose 6-phosphate. Sucrose 6-phosphate + H2O <=> D-Fructose + D-Glucose 6-phosphate (R03921, EC 3.2.1.26). Catalysed by beta-fructofuranosidase: R50912_26265.
Dextran <=> Isomaltose (R11309, EC 3.2.1.11). Catalysed by dextranase: R50912_07430, R50912_07460.
Isomaltose => D-Glucose. Isomaltose + H2O <=> alpha-D-Glucose + D-Glucose (R01718, EC 3.2.1.10). Catalysed by oligo-1,6-glucosidase: R50912_10245, R50912_27645.
beta-D-Glucoside => D-Glucose. beta-D-Glucoside + H2O <=> D-Glucose + ROH (R03527, EC 3.2.1.21). Catalysed by beta-glucosidase: R50912_01145, R50912_08225, R50912_08350, R50912_09175, R50912_24015, R50912_27210, R50912_30010.

Modules complete in this genome
Glycogen biosynthesis, glucose-1P => glycogen/starch (M00854)
